A KEGG organism pathway
Organism: Buchnera aphidicola JF98 (Acyrthosiphon pisum) (Prokaryotes > Bacteria > Enterobacteria > Buchnera)
Genes are placed on KEGG's reference pathway by orthology. The organism may not use every step.

[Reactions]
Glycine => L-Serine. 5,10-Methylenetetrahydrofolate + Glycine + H2O <=> Tetrahydrofolate + L-Serine (R00945, EC 2.1.2.1). Catalysed by glycine hydroxymethyltransferase: glyA (CWU_01885).
Glycine => Ammonia. Glycine + Tetrahydrofolate + NAD+ <=> 5,10-Methylenetetrahydrofolate + Ammonia + CO2 + NADH + H+ (R01221, EC 1.4.1.27). Catalysed by dihydrolipoyl dehydrogenase: CWU_01325.

Name of this pathway: Glyoxylate and dicarboxylate metabolism - Buchnera aphidicola JF98 (Acyrthosiphon pisum)
KEGG pathway baw00630
Class: Metabolism > Carbohydrate metabolism
